One subsystem of Path2Models BMID000000142243, a genome-scale metabolic model of Desulfitobacterium dichloroeliminans (strain LMG P-21439 / DCA1): 6 reactions and 9 genes.
The model assigns no subsystems; reactions are grouped by the KEGG pathway of their KEGG reaction, so a group may be only a fragment of its pathway. Arrows are two-way because the pipeline did not curate directions.

1. Hydrogen selenide:NADP+ oxidoreductase, EC 1.8.1.2, 1.8.1.9
   2 H(+) + 3 H2O + 3 NADP(+) + hydrogen selenide ⇌ 5 H(+) + selenous acid + 3 NADPH  (intracellular)
   Genes: Desdi_0852 or Desdi_1608 or Desdi_3429

2. ATP:selenide, water phosphotransferase, EC 2.7.9.3
   H2O + ATP + hydrogen selenide ⇌ H(+) + selenophosphate + AMP + phosphate  (intracellular)
   Genes: Desdi_3324

3. selenophosphate:L-seryl-tRNASec selenium transferase, EC 2.9.1.1
   H(+) + phosphate + L-selenocysteinyl-tRNA(Sec) ⇌ selenophosphate + L-seryl-tRNA(Sec)  (intracellular)
   Genes: Desdi_2980

4. Selenomethionine:tRNAMet ligase (AMP-forming), EC 6.1.1.10
   diphosphate(3-) + AMP + Sem-tRNA(Met) ⇌ L-selenomethionine + ATP + tRNA(Met)  (intracellular)
   Genes: Desdi_0035

5. 5-methyltetrahydropteroyltri-L-glutamate:L-selenohomocysteine Se-methyltransferase, EC 2.1.1.13, 2.1.1.14
   5 H(+) + L-selenomethionine + tetrahydropteroyltri-L-glutamate(4-) ⇌ 5 H(+) + selenohomocysteine + 5-methyltetrahydropteroyltri-L-glutamate(4-)  (intracellular)
   Genes: Desdi_0377 or Desdi_2542 or Desdi_2551

6. methaneselenol:NADP+ oxidoreductase, EC 1.8.1.9
   2 H2O + 2 NADP(+) + methylselenol ⇌ 2 H(+) + Methylselenic acid + 2 NADPH  (intracellular)
   Genes: Desdi_0852 or Desdi_1608 or Desdi_3429

Subsystem: Selenocompound metabolism